Phenylalanine, tyrosine and tryptophan biosynthesis in Homo sapiens
Subsystem of blankName (saracardoso/Metabolic_Models), a genome-scale metabolic model of Homo sapiens. It holds 106 reactions and 109 genes.

1. MAR03940, EC 1.14.16.1
   O2 + phenylalanine + tetrahydrobiopterin → dihydrobiopterin + H2O + tyrosine  (cytosol)
   Genes: PAH
   Evidence: PMID 3298976, 4074362 Closed in the default model.

2. MAR06728, EC 1.14.16.2
   O2 + tetrahydrobiopterin + tyrosine → dihydrobiopterin + H2O + L-dopa  (cytosol)
   Genes: TH Closed in the default model.

3. MAR06730, EC 2.1.1.6
   L-dopa + SAM → 3-O-methyldopa + H+ + SAH  (cytosol)
   Genes: COMT or LRRC51 or TOMT
   Evidence: PMID 12075857

4. MAR06731, EC 4.1.1.28
   H+ + L-dopa → CO2 + dopamine  (cytosol)
   Genes: DDC Closed in the default model.

5. MAR06734
   H2O + salsolinol ⇌ acetaldehyde + dopamine  (cytosol)
   Evidence: PMID 8891913, 10556560, 8891913, 10556560, 8891913, 10556560

6. MAR06765
   3-methoxytyramine + acetaldehyde → H2O + N-methylsalsolinol  (cytosol)
   Evidence: PMID 8891913, 10556560, 8891913, 8891913, 10556560, 10556560 Closed in the default model.

7. MAR06741, EC 1.14.17.1
   ascorbate + dopamine + O2 → dehydroascorbic acid + H2O + noradrenaline  (cytosol)
   Genes: DBH

8. MAR06742
   4,6,7-trihydroxy-1,2,3,4-tetrahydroisoquinoline + H2O ⇌ formaldehyde + noradrenaline  (cytosol)
   Evidence: PMID 8891913

9. MAR06743, EC 2.1.1.28
   noradrenaline + SAM → adrenaline + H+ + SAH  (cytosol)
   Genes: PNMT

10. MAR06745, EC 1.4.3.4
   adrenaline + H2O + O2 → 3,4-dihydroxymandelaldehyde + H2O2 + methylamine  (cytosol)
   Genes: MAOB or MAOA

11. MAR06753, EC 1.2.1.5
   3,4-dihydroxymandelaldehyde + H2O + NAD+ → 3,4-dihydroxymandelate + 2 H+ + NADH  (cytosol)
   Genes: ALDH3B1 or ALDH3A1 or ALDH3B2 or ALDH1A3
   Evidence: PMID 10424772, 11958479, 3466164 Closed in the default model.

12. MAR06755, EC 2.1.1.6
   3,4-dihydroxymandelate + SAM → H+ + SAH + vanillylmandelate  (cytosol)
   Genes: COMT or LRRC51 or TOMT Closed in the default model.

13. MAR06754, EC 1.2.1.5
   3,4-dihydroxymandelaldehyde + H2O + NADP+ → 3,4-dihydroxymandelate + 2 H+ + NADPH  (cytosol)
   Genes: ALDH3B1 or ALDH3A1 or ALDH3B2 or ALDH1A3
   Evidence: PMID 11790142, 12604221

14. MAR06756, EC 1.1.1.1
   3,4-dihydroxymandelaldehyde + H+ + NADH ⇌ 3,4-dihydroxyphenylethyleneglycol + NAD+  (cytosol)
   Genes: ADHFE1 or ADH6 or ADH1A or ADH7 or ADH1B or ADH5 or ADH4 or ADH1C

15. MAR06746, EC 2.1.1.6
   adrenaline + SAM → H+ + L-metanephrine + SAH  (cytosol)
   Genes: COMT or LRRC51 or TOMT

16. MAR06747, EC 1.4.3.4
   H2O + L-metanephrine + O2 → 3-methoxy-4-hydroxyphenylglycolaldehyde + H2O2 + methylamine  (cytosol)
   Genes: MAOB or MAOA

17. MAR06748, EC 1.2.1.5
   3-methoxy-4-hydroxyphenylglycolaldehyde + H2O + NAD+ → 2 H+ + NADH + vanillylmandelate  (cytosol)
   Genes: ALDH3B1 or ALDH3A1 or ALDH3B2 or ALDH1A3
   Evidence: PMID 17379813, 18621017 Closed in the default model.

18. MAR06749, EC 1.2.1.5
   3-methoxy-4-hydroxyphenylglycolaldehyde + H2O + NADP+ → 2 H+ + NADPH + vanillylmandelate  (cytosol)
   Genes: ALDH3B1 or ALDH3A1 or ALDH3B2 or ALDH1A3
   Evidence: PMID 17379813, 18621017

19. MAR06750, EC 2.1.1.6
   noradrenaline + SAM → H+ + normetanephrine + SAH  (cytosol)
   Genes: COMT or LRRC51 or TOMT

20. MAR06751, EC 1.4.3.4
   H2O + normetanephrine + O2 → 3-methoxy-4-hydroxyphenylglycolaldehyde + H+ + H2O2 + NH3  (cytosol)
   Genes: MAOB or MAOA Closed in the default model.

21. MAR06752, EC 1.4.3.4
   H2O + noradrenaline + O2 → 3,4-dihydroxymandelaldehyde + H+ + H2O2 + NH3  (cytosol)
   Genes: MAOB or MAOA

22. MAR06758, EC 1.4.3.4, 1.4.3.6, 1.4.3.21, 1.4.3.22
   dopamine + H2O + O2 → 3,4-dihydroxyphenylacetaldehyde + H+ + H2O2 + NH3  (cytosol)
   Genes: AOC1 or MAOB or AOC3 or AOC2 or MAOA

23. MAR06760, EC 1.2.1.5
   3,4-dihydroxyphenylacetaldehyde + H2O + NAD+ → 3,4-dihydroxyphenylacetate + 2 H+ + NADH  (cytosol)
   Genes: ALDH3B1 or ALDH3A1 or ALDH3B2 or ALDH1A3 Closed in the default model.

24. MAR06762, EC 2.1.1.6
   3,4-dihydroxyphenylacetate + SAM → H+ + homovanillate + SAH  (cytosol)
   Genes: COMT or LRRC51 or TOMT

25. MAR06761, EC 1.2.1.5
   3,4-dihydroxyphenylacetaldehyde + H2O + NADP+ → 3,4-dihydroxyphenylacetate + 2 H+ + NADPH  (cytosol)
   Genes: ALDH3B1 or ALDH3A1 or ALDH3B2 or ALDH1A3

26. MAR06763, EC 2.1.1.6
   dopamine + SAM → 3-methoxytyramine + H+ + SAH  (cytosol)
   Genes: COMT or LRRC51 or TOMT

27. MAR06764, EC 1.4.3.4
   3-methoxytyramine + H2O + O2 → 3-methoxy-4-hydroxyphenylacetaldehyde + H+ + H2O2 + NH3  (cytosol)
   Genes: MAOB or MAOA Closed in the default model.

28. MAR06766, EC 1.2.1.5
   3-methoxy-4-hydroxyphenylacetaldehyde + H2O + NAD+ → 2 H+ + homovanillate + NADH  (cytosol)
   Genes: ALDH3B1 or ALDH3A1 or ALDH3B2 or ALDH1A3
   Evidence: PMID 17379813, 18621017 Closed in the default model.

29. MAR06767, EC 1.2.1.5
   3-methoxy-4-hydroxyphenylacetaldehyde + H2O + NADP+ → 2 H+ + homovanillate + NADPH  (cytosol)
   Genes: ALDH3B1 or ALDH3A1 or ALDH3B2 or ALDH1A3
   Evidence: PMID 1898068 Closed in the default model.

30. MAR06808, EC 1.11.1.7
   dopamine + H2O2 → dopamine-O-quinone + 2 H2O  (cytosol)
   Genes: PRDX6 or EPX or PXDN or PXDNL or LPO
   Evidence: PMID 9164836 Closed in the default model.

31. MAR06813, EC 1.11.1.7, 1.11.1.8, 1.11.2.2
   dopamine-O-quinone + H2O2 → dopaminochrome + H+ + 2 H2O  (cytosol)
   Genes: MPO or TPO or PRDX6 or EPX or LPO Closed in the default model.

32. MAR06817, EC 1.6.5.5
   dopaminochrome + H+ + NADPH → leukoaminochrome + NADP+  (cytosol)
   Genes: CRYZ
   Evidence: PMID 9164836 Closed in the default model.

33. MAR06729, EC 1.14.18.1
   2 H+ + O2 + tyrosine → H2O + L-dopa  (cytosol)
   Genes: TYR Closed in the default model.

34. MAR06768, EC 2.6.1.1, 2.6.1.5, 2.6.1.57
   AKG + tyrosine → 4-hydroxyphenylpyruvate + glutamate  (cytosol)
   Genes: GOT1 or GOT2 or TAT
   Evidence: PMID 15865, 3207426, 4396841, 7719646, 7999802

35. MAR06772, EC 1.13.11.27
   4-hydroxyphenylpyruvate + O2 → CO2 + homogentisate  (cytosol)
   Genes: HPD
   Evidence: PMID 2014797, 3037254, 4627454

36. MAR06774, EC 1.13.11.5
   homogentisate + O2 → 4-maleylacetoacetate + H+  (cytosol)
   Genes: HGD
   Evidence: PMID 7705358, 9244427

37. MAR06776, EC 5.2.1.2
   4-maleylacetoacetate → fumarylacetoacetate  (cytosol)
   Genes: GSTZ1 Closed in the default model.

38. MAR06778, EC 3.7.1.2
   fumarylacetoacetate + H2O → acetoacetate + fumarate + H+  (cytosol)
   Genes: FAH
   Evidence: PMID 8364576 Closed in the default model.

39. MAR06782, EC 1.1.1.222, 1.1.1.237
   4-hydroxyphenylpyruvate + H+ + NADH → 4-hydroxyphenyllactate + NAD+  (cytosol) Closed in the default model.

40. MAR06783
   4-hydroxyphenyllactate → 4-coumarate + H2O  (cytosol)

41. MAR06784, EC 6.2.1.12
   4-coumarate + ATP + CoA → 4-coumaroyl-CoA + AMP + PPi  (cytosol)

42. MAR06785
   4-coumaroyl-CoA + CoA + H2O + NAD+ → 4-hydroxybenzoyl-CoA + acetyl-CoA + H+ + NADH  (cytosol)

43. MAR06786, EC 3.1.2.23
   4-hydroxybenzoyl-CoA + H2O → 4-hydroxybenzoate + CoA + H+  (cytosol)

44. MAR04222, EC 2.6.1.7
   4-hydroxy-2-quinolinecarboxylic acid + glutamate + H2O ⇌ AKG + kynurenine  (cytosol)
   Genes: AADAT or KYAT3 or KYAT1
   Evidence: PMID 10756023, 10756023

45. MAR04244, EC 2.6.1.7
   3-hydroxy-L-kynurenine + AKG → 4-(2-amino-3-hydroxyphenyl)-2,4-dioxobutanoate + glutamate  (cytosol)
   Genes: AADAT or KYAT3 or KYAT1
   Evidence: PMID 1017797 Closed in the default model.

46. MAR04245
   4-(2-amino-3-hydroxyphenyl)-2,4-dioxobutanoate → H2O + xanthurenate  (cytosol)
   Evidence: PMID 18124509, 6027578 Closed in the default model.

47. MAR04246, EC 2.6.1.7
   3-hydroxy-L-kynurenine + AKG ⇌ glutamate + H2O + xanthurenate  (cytosol)
   Genes: AADAT or KYAT3 or KYAT1
   Evidence: PMID 10559215, 8908429

48. MAR06725, EC 2.6.1.1, 2.6.1.5, 2.6.1.57
   AKG + phenylalanine → glutamate + phenylpyruvate  (cytosol)
   Genes: GOT1 or GOT2 or TAT Closed in the default model.

49. MAR06726, EC 1.13.11.27
   O2 + phenylpyruvate → 2-hydroxyphenylacetate + CO2  (cytosol)
   Genes: HPD

50. MAR04220, EC 1.14.13.9
   3-hydroxy-L-kynurenine + H2O + NADP+ ⇌ H+ + kynurenine + NADPH + O2  (cytosol)
   Genes: KMO

51. MAR04224, EC 3.7.1.3
   H2O + kynurenine → alanine + anthranilate + H+  (cytosol)
   Genes: KYNU
   Evidence: PMID 12850267, 2243296, 2732805, 377059, 501446, 6027578, 6466295

52. MAR06720
   2 H+ + kynurenine + UDP-glucuronate → 3-hydroxykynurenine-O-beta-D-glucoside + UDP  (cytosol)

53. MAR06721, EC 3.5.4.-
   3-hydroxykynurenine-O-beta-D-glucoside + NADH → 4-(2-amino-3-hydroxyphenyl)-4-oxobutanoic acid-O-glucoside + NAD+ + NH3  (cytosol)
   Evidence: PMID 10409626

54. MAR06770, EC 1.4.3.2
   H2O + O2 + tyrosine → 4-hydroxyphenylpyruvate + H+ + H2O2 + NH3  (cytosol)
   Genes: IL4I1
   Evidence: PMID 15865, 3207426, 4396841, 7719646, 7999802 Closed in the default model.

55. MAR06787, EC 4.1.1.28
   H+ + tyrosine → CO2 + tyramine  (cytosol)
   Genes: DDC

56. MAR06789, EC 1.4.3.4, 1.4.3.21
   H2O + O2 + tyramine → 4-hydroxyphenylacetaldehyde + H+ + H2O2 + NH3  (cytosol)
   Genes: AOC1 or MAOB or AOC3 or AOC2 or MAOA

57. MAR06790, EC 1.2.1.5
   4-hydroxyphenylacetaldehyde + H2O + NAD+ → 4-hydroxyphenylacetate + 2 H+ + NADH  (cytosol)
   Genes: ALDH3B1 or ALDH3A1 or ALDH3B2 or ALDH1A3 Closed in the default model.

58. MAR06791, EC 1.2.1.5
   4-hydroxyphenylacetaldehyde + H2O + NADP+ → 4-hydroxyphenylacetate + 2 H+ + NADPH  (cytosol)
   Genes: ALDH3B1 or ALDH3A1 or ALDH3B2 or ALDH1A3

59. MAR06874, EC 1.14.18.1
   O2 + tyrosine → H2O + L-dopaquinone  (cytosol)
   Genes: TYR Closed in the default model.

60. MAR06876
   2-carboxy-2,3-dihydro-5,6-dihydroxyindole + L-dopaquinone → L-dopa + L-dopachrome  (cytosol)
   Evidence: PMID 11744399 Closed in the default model.

61. MAR06888, EC 5.3.3.12
   L-dopachrome → 5,6-dihydroxyindole-2-carboxylate  (cytosol)
   Genes: DCT Closed in the default model.

62. MAR04214, EC 1.13.11.11, 1.13.11.52
   O2 + tryptophan → L-formylkynurenine  (cytosol)
   Genes: IDO1 or TDO2 or IDO2
   Evidence: PMID 10564724, 446865, 7514170 Closed in the default model.

63. MAR04216, EC 3.5.1.49, 3.5.1.9
   H2O + L-formylkynurenine → formate + H+ + kynurenine  (cytosol)
   Genes: AFMID Closed in the default model.

64. MAR04218, EC 3.7.1.3
   H2O + L-formylkynurenine → alanine + formylanthranilate + H+  (cytosol)
   Genes: KYNU
   Evidence: PMID 11354681, 162555, 17334708, 1772066 Closed in the default model.

65. MAR04219, EC 3.5.1.9
   formylanthranilate + H2O → anthranilate + formate + H+  (cytosol)
   Genes: AFMID
   Evidence: PMID 4140137, 4190298 Closed in the default model.

66. MAR04225, EC 3.7.1.3
   3-hydroxy-L-kynurenine + H2O → 3-hydroxyanthranilate + alanine  (cytosol)
   Genes: KYNU

67. MAR04231, EC 4.1.1.45
   2-amino-3-carboxymuconate semialdehyde + H+ → 2-aminomuconate semialdehyde + CO2  (cytosol)
   Genes: ACMSD
   Evidence: PMID 12140278

68. MAR04232
   2-aminomuconate semialdehyde ⇌ H+ + H2O + picolinic acid  (cytosol)
   Evidence: PMID 9291104

69. MAR04233, EC 1.2.1.32
   2-aminomuconate semialdehyde + H2O + NAD+ → 2-aminomuconate + 2 H+ + NADH  (cytosol) Closed in the default model.

70. MAR04235, EC 1.5.1.-
   2-aminomuconate + H2O + NADPH → 2-oxoadipate + NADP+ + NH3  (cytosol) Closed in the default model.

71. MAR04242, EC 1.3.8.6
   glutaryl-CoA + H+ + ubiquinone → CO2 + crotonyl-CoA + ubiquinol  (mitochondria)
   Genes: GCDH
   Evidence: PMID 3081514

72. MAR04243, EC 1.3.8.6
   FAD + glutaryl-CoA + H+ → CO2 + crotonyl-CoA + FADH2  (mitochondria)
   Genes: GCDH

73. MAR06707, EC 4.1.1.28
   H+ + tryptophan → CO2 + tryptamine  (cytosol)
   Genes: DDC

74. MAR06713, EC 1.4.3.4, 1.4.3.22
   H2O + O2 + tryptamine → H+ + H2O2 + indole-3-acetaldehyde + NH3  (cytosol)
   Genes: AOC1 or MAOB or MAOA

75. MAR06714, EC 1.2.1.3
   H2O + indole-3-acetaldehyde + NAD+ → 2 H+ + indoleacetate + NADH  (cytosol)
   Genes: ALDH3A2 or ALDH2 or ALDH1B1 or ALDH9A1 or ALDH7A1

76. MAR06716, EC 1.13.11.52
   5-hydroxy-L-tryptophan + O2 → 5-hydroxy-N-formylkynurenine  (cytosol)
   Genes: IDO1 or IDO2

77. MAR06717, EC 3.5.1.9
   5-hydroxy-N-formylkynurenine + H2O → 5-hydroxykynurenine + formate + H+  (cytosol)
   Genes: AFMID

78. MAR06718, EC 4.1.1.28
   5-hydroxykynurenine + H+ → 5-hydroxykynurenamine + CO2  (cytosol)
   Genes: DDC

79. MAR06719, EC 1.4.3.4
   5-hydroxykynurenamine + O2 → 4,6-dihydroxyquinoline + H+ + H2O2 + NH3  (cytosol)
   Genes: MAOB or MAOA

80. MAR06736, EC 2.1.1.6
   salsolinol + SAM → H+ + N-methylsalsolinol + SAH  (cytosol)
   Genes: COMT or LRRC51 or TOMT
   Evidence: PMID 10556560, 8891913, 10556560, 8891913, 10556560, 8891913, 10556560, 8891913 Closed in the default model.

81. MAR06738
   H2O + salsolinol-1-carboxylate → dopamine + pyruvate  (cytosol)
   Evidence: PMID 10556560, 10556560, 8891914, 8891914, 8891914, 10556560 Closed in the default model.

82. MAR06740, EC 4.1.1.28
   salsolinol-1-carboxylate → 1,2-dehydrosalsolinol + CO2 + 2 H+  (cytosol)
   Genes: DDC
   Evidence: PMID 10556560, 8891913, 10556560, 8891913, 10556560, 8891913, 10556560, 8891913 Closed in the default model.

83. MAR06807
   6,7-dihydroxy-1,2,3,4-tetrahydroisoquinoline + H2O → dopamine + formaldehyde  (cytosol)
   Evidence: PMID 8891913 Closed in the default model.

84. MAR06811, EC 2.5.1.18
   5-S-glutathionyl-dopamine → dopamine-O-quinone + GSH  (cytosol)
   Genes: MGST1 or GSTO2 or GSTP1 or MGST2 or GSTT2 or GSTZ1 or GSTT2B or GSTM1 or GSTM5 or GSTM3 or MGST3 or GSTO1 or HPGDS or GSTM4 or GSTA4 or GSTA3 or GSTA5 or GSTK1 or GSTM2 or GSTA1 or GSTA2
   Evidence: PMID 9164836, 10903891 Closed in the default model.

85. MAR06849, EC 1.97.1.10
   3,5-diiodo-L-thyronine + NADPH ⇌ 3-monoiodo-L-thyronine + iodide + NADP+  (endoplasmic reticulum)
   Genes: DIO2 or DIO1

86. MAR06841, EC 1.97.1.10
   3,5-diiodo-L-thyronine + iodide + NADP+ ⇌ NADPH + triiodothyronine  (endoplasmic reticulum)
   Genes: DIO2 or DIO1

87. MAR06875
   2-carboxy-2,3-dihydro-5,6-dihydroxyindole + H+ → L-dopaquinone  (cytosol)
   Evidence: PMID 11744399 Closed in the default model.

88. MAR06877
   5-S-cysteinyldopa → cysteine + L-dopaquinone  (cytosol)
   Evidence: PMID 8931873, 8819121, 8819121, 8931873, 8819121, 8931873 Closed in the default model.

89. MAR06883, EC 2.5.1.18
   5-S-glutathionyl-L-dopa → GSH + L-dopaquinone  (cytosol)
   Genes: MGST1 or GSTO2 or GSTP1 or MGST2 or GSTT2 or GSTZ1 or GSTT2B or GSTM1 or GSTM5 or GSTM3 or MGST3 or GSTO1 or HPGDS or GSTM4 or GSTA4 or GSTA3 or GSTA5 or GSTK1 or GSTM2 or GSTA1 or GSTA2
   Evidence: PMID 10903891, 10903891, 10903891, 10903891 Closed in the default model.

90. MAR07628, EC 1.11.1.7
   O2 + phenylalanine → 2-phenylacetamide + CO2 + H2O  (cytosol)
   Genes: PRDX6 or EPX or PXDN or PXDNL or LPO

91. MAR07756, EC 3.5.1.4
   2-phenylacetamide + H2O → H+ + NH3 + phenylacetate  (cytosol)
   Genes: FAAH2

92. MAR08794
   ATP + CoA + phenylacetate → AMP + phenylacetyl-CoA + PPi  (cytosol)

93. MAR08795
   glutamine + phenylacetyl-CoA → CoA + phenylacetylglutamine  (cytosol)

94. MAR08796, EC 2.3.1.13
   glycine + phenylacetyl-CoA → CoA + H+ + phenylacetylglycine  (cytosol)
   Genes: GLYAT Closed in the default model.

95. MAR08539, EC 1.14.16.1
   O2 + phenylalanine + tetrahydrobiopterin → 4alpha-hydroxytetrahydrobiopterin + tyrosine  (cytosol)
   Genes: PAH Closed in the default model.

96. MAR06826, EC 1.97.1.10, 1.97.1.11
   3,3-diiodo-L-thyronine + iodide + NADP+ ⇌ NADPH + triiodothyronine  (cytosol)
   Genes: DIO3 or DIO2 or DIO1

97. MAR06854, EC 1.97.1.10
   iodide + NADP+ + triiodothyronine ⇌ NADPH + thyroxine  (cytosol)
   Genes: DIO2 or DIO1

98. MAR06829, EC 2.8.2.-
   3,3-diiodo-L-thyronine + PAPS → 3,3-diiodo-L-thyronine-4-O-sulfate + H+ + PAP  (cytosol)
   Genes: NDST1 or UST or CHST10 or CHST8 or SULT4A1 or CHST5 or HS6ST1 or NDST4 or CHST4 or CHST7 or HS2ST1 or CHST9 or GAL3ST2 or NDST3 or NDST2 or HS6ST2 or SULT1B1 or CHST2 or GAL3ST3 or CHST6 or HS6ST3 or GAL3ST4 or SULT1C4 or SULT1C2
   Evidence: PMID 10199779, 9463486, 8767510, 11397879, 12039030 Closed in the default model.

99. MAR06831, EC 3.1.6.2
   3,3-diiodo-L-thyronine-4-O-sulfate + H2O → 3,3-diiodo-L-thyronine + H+ + sulfate  (cytosol)
   Genes: STS
   Evidence: PMID 8767510, 2765556, 7263841, 11861502, 3988241 Closed in the default model.

100. MAR06834, EC 1.97.1.10
   3,3-diiodo-L-thyronine + iodide + NADP+ ⇌ NADPH + reverse triiodthyronine  (cytosol)
   Genes: DIO2 or DIO1

101. MAR06838, EC 2.8.2.-
   PAPS + reverse triiodthyronine → 3,5,3-triiodothyronine-4-sulfate + H+ + PAP  (cytosol)
   Genes: SULT1B1 or SULT1C2
   Evidence: PMID 10199779, 9463486, 8767510, 11397879, 12039030 Closed in the default model.

102. MAR06839, EC 3.1.6.2
   3,5,3-triiodothyronine-4-sulfate + H2O → H+ + reverse triiodthyronine + sulfate  (cytosol)
   Genes: STS
   Evidence: PMID 3988241, 8767510, 2765556, 7263841, 11861502 Closed in the default model.

103. MAR06844, EC 2.8.2.-
   3,5-diiodo-L-thyronine + PAPS → 3,5-diiodo-L-thyronine-4-O-sulfate + H+ + PAP  (cytosol)
   Genes: SULT1B1 or SULT1C2
   Evidence: PMID 10199779, 9463486, 8767510, 11397879, 12039030 Closed in the default model.

104. MAR06845, EC 3.1.6.2
   3,5-diiodo-L-thyronine-4-O-sulfate + H2O → 3,5-diiodo-L-thyronine + H+ + sulfate  (cytosol)
   Genes: STS
   Evidence: PMID 3988241, 8767510, 2765556, 7263841, 11861502 Closed in the default model.

105. MAR06850, EC 2.8.2.-
   3-monoiodo-L-thyronine + PAPS → 3-monoiodo-L-thyronine-4-O-sulfate + H+ + PAP  (cytosol)
   Genes: SULT1B1 or SULT1C2
   Evidence: PMID 10199779, 9463486, 8767510, 11397879, 12039030 Closed in the default model.

106. MAR06851, EC 3.1.6.2
   3-monoiodo-L-thyronine-4-O-sulfate + H2O → 3-monoiodo-L-thyronine + H+ + sulfate  (cytosol)
   Genes: STS
   Evidence: PMID 3988241, 8767510, 2765556, 7263841, 11861502 Closed in the default model.

Genes: PAH, IDO1, TDO2, IDO2, AFMID, KYNU, KMO, AADAT, KYAT3, KYAT1, ACMSD, GCDH, DDC, AOC1, MAOB, MAOA, ALDH3A2, ALDH2, ALDH1B1, ALDH9A1, ALDH7A1, GOT1, GOT2, TAT, HPD, TH, TYR, COMT, LRRC51, TOMT, DBH, PNMT, ALDH3B1, ALDH3A1, ALDH3B2, ALDH1A3, ADHFE1, ADH6, ADH1A, ADH7, ADH1B, ADH5, ADH4, ADH1C, AOC3, AOC2, IL4I1, HGD, GSTZ1, FAH, PRDX6, EPX, PXDN, PXDNL, LPO, MGST1, GSTO2, GSTP1, MGST2, GSTT2, GSTT2B, GSTM1, GSTM5, GSTM3, MGST3, GSTO1, HPGDS, GSTM4, GSTA4, GSTA3, GSTA5, GSTK1, GSTM2, GSTA1, GSTA2, MPO, TPO, CRYZ, DIO3, DIO2, DIO1, NDST1, UST, CHST10, CHST8, SULT4A1, CHST5, HS6ST1, NDST4, CHST4, CHST7, HS2ST1, CHST9, GAL3ST2, NDST3, NDST2, HS6ST2, SULT1B1, CHST2, GAL3ST3, CHST6, HS6ST3, GAL3ST4, SULT1C4, SULT1C2, STS, DCT, FAAH2, GLYAT